Stanieria-Cyanosphaera (paromita98/RECONSTRUCTION-OF-GENOME-SCALE-METABOLIC-MODEL): starch degradation II
Organism: Stanieria cyanosphaera
8 reactions and 2 genes.

- Maltose + Amylotriose <-> D-Glucose + Maltotetraose in the cytosol. Amylomaltase (maltotriose) (EC 2.4.1.25, 2.4.1.3), encoded by NC_019748_1_2568300_2566885.
- Maltose + Maltotetraose <-> D-Glucose + Maltopentaose in the cytosol. Amylomaltase (maltotetraose) (EC 2.4.1.25, 2.4.1.3), encoded by NC_019748_1_2568300_2566885.
- Maltose + Maltopentaose <-> D-Glucose + Maltohexaose in the cytosol. Amylomaltase (maltopentaose) (EC 2.4.1.25, 2.4.1.3), encoded by NC_019748_1_2568300_2566885.
- Maltose + Maltohexaose <-> D-Glucose + Maltoheptaose in the cytosol. Amylomaltase (maltohexaose) (EC 2.4.1.25, 2.4.1.3), encoded by NC_019748_1_2568300_2566885.
- Maltotridecaose-e0 + 6 H2O -> D-Glucose + 6 Maltose in the extracellular space. alpha or beta glcosidase (acting on maltotridecaose) (EC 3.2.1.1), encoded by NC_019748_1_4831946_4833457.
- 3 H2O + Maltooctaose-e0 -> 4 Maltose in the extracellular space. alpha or beta glcosidase (acting on maltooctaose) (EC 3.2.1.1), encoded by NC_019748_1_4831946_4833457.
- 2 H2O + Maltohexaose-e0 -> 3 Maltose in the extracellular space. alpha or beta glcosidase (acting on maltohexose) (EC 3.2.1.1), encoded by NC_019748_1_4831946_4833457.
- 5 H2O + Maltoundecaose-e0 -> D-Glucose + 5 Maltose in the extracellular space. alpha or beta glcosidase (acting on maltoundecaose) (EC 3.2.1.1), encoded by NC_019748_1_4831946_4833457.